Mtu_iNJ661 (opencobra/cobratoolbox): Purine Metabolism
Organism: Mycobacterium tuberculosis H37Rv
49 reactions and 59 genes.

1. Adenosine deaminase, EC 3.5.4.4
   Adenosine + H2O + H -> Inosine + Ammonium  (cytosol)
   Genes: add

2. Inosine hydrolase, EC 3.2.2.1, 3.2.2.2, 3.2.2.8
   H2O + Inosine -> Hypoxanthine + D_Ribose  (cytosol)
   Genes: iunH

3. hypoxanthine phosphoribosyltransferase Hypoxanthine, EC 2.4.2.8
   Hypoxanthine + 5 Phospho alpha D ribose 1 diphosphate -> IMP + Diphosphate  (cytosol)
   Genes: hpt

4. adenylosuccinate synthase, EC 6.3.4.4
   L_Aspartate + GTP + IMP -> N6 1 2 Dicarboxyethyl AMP + GDP + 2 H + Phosphate  (cytosol)
   Genes: purA

5. adenylsuccinate lyase, EC 4.3.2.2
   N6 1 2 Dicarboxyethyl AMP <-> AMP + Fumarate  (cytosol)
   Genes: purB or purB or purB or purB

6. adenylosuccinate lyase, EC 4.3.2.2
   S 2 5 Amino 1 5 phospho D ribosyl imidazole 4 carboxamidosuccinate <-> 5 Amino 1 5 Phospho D ribosyl imidazole 4 carboxamide + Fumarate  (cytosol)
   Genes: purB or purB or purB or purB

7. phosphoribosylaminoimidazolecarboxamide formyltransferase, EC 2.1.2.3
   10_Formyltetrahydrofolate + 5 Amino 1 5 Phospho D ribosyl imidazole 4 carboxamide <-> 5 Formamido 1 5 phospho D ribosyl imidazole 4 carboxamide + 5 6 7 8 Tetrahydrofolate  (cytosol)
   Genes: purH

8. phosphoribosylaminoimidazolecarboxamide formyltransferase 2, EC 6.3.4.23
   5 Amino 1 5 Phospho D ribosyl imidazole 4 carboxamide + ATP + Formate <-> ADP + 5 Formamido 1 5 phospho D ribosyl imidazole 4 carboxamide + Phosphate  (cytosol)

9. IMP cyclohydrolase, EC 2.1.2.3, 3.5.4.10
   H2O + IMP <-> 5 Formamido 1 5 phospho D ribosyl imidazole 4 carboxamide  (cytosol)
   Genes: purH

10. phosphoribosylglycinamide formyltransferase, EC 2.1.2.2
   10_Formyltetrahydrofolate + N1 5 Phospho D ribosyl glycinamide <-> N2 Formyl N1 5 phospho D ribosyl glycinamide + H + 5 6 7 8 Tetrahydrofolate  (cytosol)
   Genes: purN or purT

11. phosphoribosylformylglycinamidine synthase, EC 6.3.5.3
   ATP + N2 Formyl N1 5 phospho D ribosyl glycinamide + L_Glutamine + H2O -> ADP + 2 Formamido N1 5 phospho D ribosyl acetamidine + L_Glutamate + H + Phosphate  (cytosol)
   Genes: purQ and purL

12. phosphoribosylaminoimidazole synthase, EC 6.3.3.1
   ATP + 2 Formamido N1 5 phospho D ribosyl acetamidine -> ADP + 5 amino 1 5 phospho D ribosyl imidazole + 2 H + Phosphate  (cytosol)
   Genes: purM

13. phosphoribosylaminoimidazole carboxylase, EC 4.1.1.21
   5 amino 1 5 phospho D ribosyl imidazole + CO2 <-> 5 amino 1 5 phospho D ribosyl imidazole 4 carboxylate + H  (cytosol)
   Genes: (pmmA and purK) or (purE and purK)

14. phosphoribosylaminoimidazolesuccinocarboxamide synthase
   5 amino 1 5 phospho D ribosyl imidazole 4 carboxylate + L_Aspartate + ATP <-> S 2 5 Amino 1 5 phospho D ribosyl imidazole 4 carboxamidosuccinate + ADP + H + Phosphate  (cytosol)
   Genes: purC

15. IMP dehydrogenase, EC 1.1.1.205
   H2O + IMP + NAD+ -> H + Nicotinamide adenine dinucleotide reduced + Xanthosine 5 phosphate  (cytosol)
   Genes: guaB1 and guaB3 and guaB2

16. GMP synthase, EC 6.3.5.2
   ATP + L_Glutamine + H2O + Xanthosine 5 phosphate -> AMP + L_Glutamate + GMP + 2 H + Diphosphate  (cytosol)
   Genes: guaA

17. guanylate kinase GMPATP, EC 2.7.4.8
   ATP + GMP <-> ADP + GDP  (cytosol)
   Genes: gmk

18. purine nucleoside phosphorylase Inosine, EC 2.4.2.1, 2.4.2.15
   Inosine + Phosphate <-> Hypoxanthine + alpha D Ribose 1 phosphate  (cytosol)
   Genes: deoD

19. purine nucleoside phosphorylase Deoxyinosine, EC 2.4.2.1, 2.4.2.4
   Deoxyinosine + Phosphate <-> 2 Deoxy D ribose 1 phosphate + Hypoxanthine  (cytosol)
   Genes: deoD

20. purine nucleoside phosphorylase Deoxyadenosine, EC 2.4.2.1
   Deoxyadenosine + Phosphate <-> 2 Deoxy D ribose 1 phosphate + Adenine  (cytosol)
   Genes: deoD

21. purine nucleoside phosphorylase Deoxyguanosine, EC 2.4.2.1, 2.4.2.4
   Deoxyguanosine + Phosphate <-> 2 Deoxy D ribose 1 phosphate + Guanine  (cytosol)
   Genes: deoD

22. thymidine phosphorylase, EC 2.4.2.2, 2.4.2.4
   Phosphate + Thymidine <-> 2 Deoxy D ribose 1 phosphate + Thymine  (cytosol)
   Genes: deoA

23. purine nucleoside phosphorylase Guanosine, EC 2.4.2.1, 2.4.2.15
   Guanosine + Phosphate <-> Guanine + alpha D Ribose 1 phosphate  (cytosol)
   Genes: deoD

24. purine nucleoside phosphorylase Adenosine, EC 2.4.2.1
   Adenosine + Phosphate <-> Adenine + alpha D Ribose 1 phosphate  (cytosol)
   Genes: deoD

25. adenine phosphoribosyltransferase, EC 2.4.2.7, 2.4.2.8
   Adenine + 5 Phospho alpha D ribose 1 diphosphate -> AMP + Diphosphate  (cytosol)
   Genes: apt

26. purine nucleoside phosphorylase Xanthosine, EC 2.4.2.-, 2.4.2.1
   Phosphate + Xanthosine <-> alpha D Ribose 1 phosphate + Xanthine  (cytosol)
   Genes: deoD

27. adenylate kinase, EC 2.7.4.3
   AMP + ATP <-> 2 ADP  (cytosol)
   Genes: adk

28. adenylate cyclase, EC 4.6.1.1
   ATP -> cAMP + Diphosphate  (cytosol)
   Genes: ((Rv1318c and Rv1319c and Rv1320c) or cya or Rv1647 or Rv1264) or Rv2435c

29. 3 5 cyclic nucleotide phosphodiesterase, EC 3.1.4.17, 3.1.4.53
   cAMP + H2O -> AMP + H  (cytosol)
   Genes: Rv0805

30. ATP synthase four protons for one ATP, EC 3.6.3.14
   ADP [cytosol] + 4 H [extracellular space] + Phosphate [cytosol] <-> ATP [cytosol] + H2O [cytosol] + 3 H [cytosol]
   Genes: atpB and atpE and atpF and atpH and atpA and atpG and atpD and atpC

31. cytochrome c oxidase 2 protons
   2 Ferrocytochrome_c + 0.5 O2 -> 2 Ferricytochrome_c + H2O  (cytosol)
   Genes: Rv1451 and ctaE and ctaC and ctaD

32. deoxyguanylate kinase dGMPATP, EC 2.7.4.12, 2.7.4.13, 2.7.4.8
   ATP + dGMP <-> ADP + dGDP  (cytosol)
   Genes: gmk

33. glutamine phosphoribosyldiphosphate amidotransferase, EC 2.4.2.14
   L_Glutamine + H2O + 5 Phospho alpha D ribose 1 diphosphate -> L_Glutamate + Diphosphate + 5 Phospho beta D ribosylamine  (cytosol)
   Genes: hisH or purF

34. phosphoribosylglycinamide synthase, EC 6.3.4.13
   ATP + Glycine + 5 Phospho beta D ribosylamine <-> ADP + N1 5 Phospho D ribosyl glycinamide + H + Phosphate  (cytosol)
   Genes: purD

35. GTP diphosphokinase, EC 2.7.6.5
   ATP + GTP -> AMP + Guanosine 3 diphosphate 5 triphosphate + H  (cytosol)
   Genes: relA

36. GTP diphosphohydrolase, EC 3.6.1.5
   GTP + 2 H2O -> GMP + 2 H + 2 Phosphate  (cytosol)
   Genes: relA

37. guanylate cyclase, EC 4.6.1.1, 4.6.1.2
   GTP -> 3 5 Cyclic GMP + Diphosphate  (cytosol)
   Genes: Rv2435c

38. 3 5 cyclic nucleotide phosphodiesterase, EC 3.1.4.17, 3.1.4.35
   3 5 Cyclic GMP + H2O -> GMP + H  (cytosol)
   Genes: Rv0805

39. Nucleoside triphosphate tripolyhydrolase, EC 3.1.5.1
   dGTP + H2O -> Deoxyguanosine + Inorganic_triphosphate  (cytosol)
   Genes: dgt

40. adenylate kinase Inorganic triphosphate, EC 2.7.4.3
   AMP + Inorganic_triphosphate <-> ADP + Diphosphate  (cytosol)
   Genes: adk

41. Nucleoside triphosphate tripolyhydrolase
   GTP + H2O -> Guanosine + Inorganic_triphosphate  (cytosol)
   Genes: dgt

42. polyphosphate kinase
   ATP + Diphosphate -> ADP + Inorganic_triphosphate  (cytosol)
   Genes: ppk1

43. ribonucleoside diphosphate reductase ADP, EC 1.17.4.1
   ADP + Reduced_thioredoxin -> dADP + H2O + Oxidized_thioredoxin  (cytosol)
   Genes: nrdZ and nrdF1

44. ribonucleoside diphosphate reductase GDP, EC 1.17.4.1
   GDP + Reduced_thioredoxin -> dGDP + H2O + Oxidized_thioredoxin  (cytosol)
   Genes: (nrdF2 and nrdE) or (nrdF2 and nrdE)

45. ribonucleoside diphosphate reductase CDP, EC 1.17.4.1
   CDP + Reduced_thioredoxin -> dCDP + H2O + Oxidized_thioredoxin  (cytosol)
   Genes: (nrdF2 and nrdE) or (nrdF2 and nrdE)

46. ribonucleoside diphosphate reductase UDP, EC 1.17.4.1
   Reduced_thioredoxin + UDP -> dUDP + H2O + Oxidized_thioredoxin  (cytosol)
   Genes: nrdZ and nrdF1

47. sulfate adenylyltransferase, EC 2.7.7.4
   ATP + H + Sulfate -> Adenosine 5 phosphosulfate + Diphosphate  (cytosol)
   Genes: cysD and Rv1286

48. adenylyl sulfate kinase, EC 2.7.1.25
   Adenosine 5 phosphosulfate + ATP -> ADP + H + 3 Phosphoadenylyl sulfate  (cytosol)
   Genes: cysD and Rv1286

49. urease, EC 3.5.1.5
   H2O + 2 H + Urea -> CO2 + 2 Ammonium  (cytosol)
   Genes: ureA and ureB and ureC